Organism: Homo sapiens
Category: Metabolic

## Description
A triglyceride (TG, triacylglycerol, TAG, or triacylglyceride) is an ester derived from glycerol and three fatty acids. Triglycerides are the main constituents of body fat in humans and other animals, as well as vegetable fat. They are also present in the blood to enable the bidirectional transference of adipose fat and blood glucose from the liver, and are a major component of human skin oils. (Wikipedia) De novo biosynthesis of triglycerides is also known as the phosphatidic acid pathway, and it is mainly associated with the liver and adipose tissue. All membrane-localized enzymes are coloured dark green in the image. First, dihydroxyacetone phosphate (or glycerone phosphate) from glycolysis is used by the cytosolic enzyme glycerol-3-phosphate dehydrogenase [NAD(+)] to synthesize sn-glycerol 3-phosphate. Second, the mitochondrial outer membrane enzyme glycerol-3-phosphate acyltransferase esterifies an acyl-group to the sn-1 position of sn-glycerol 3-phosphate to form 1-acyl-sn-glycerol 3-phosphate (lysophosphatidic acid or LPA). The next three steps are localized to the endoplasmic reticulum membrane. The enzyme 1-acyl-sn-glycerol-3-phosphate acyltransferase converts LPA into phosphatidic acid (1,2-diacyl-sn-glycerol 3-phosphate) by esterifying an acyl-group to the sn-2 position of the glycerol backbone. Next, magnesium-dependent phosphatidate phosphatase catalyzes the conversion of phosphatidic acid into diacylglycerol. Last, the enzyme diacylglycerol O-acyltransferase synthesizes triacylglycerol from diacylglycerol and a fatty acyl-CoA.

## Reactions and transport
1. NADH + Dihydroxyacetone phosphate + Hydrogen Ion => NAD + Glycerol 3-phosphate; catalyst: Glycerol-3-phosphate dehydrogenase [NAD(+)], cytoplasmic (GPD1)
2. Anteisopentacosanoyl-CoA + Glycerol 3-phosphate => Coenzyme A + LPA(a-25:0/0:0); catalyst: Glycerol-3-phosphate acyltransferase 1, mitochondrial (GPAM)
3. LPA(a-25:0/0:0) + Heptadecanoyl-CoA => Coenzyme A + PA(a-25:0/17:0); catalyst: 1-acyl-sn-glycerol-3-phosphate acyltransferase alpha (AGPAT1)
4. Water + PA(a-25:0/17:0) => DG(a-25:0/17:0/0:0) + Phosphate; catalyst: Phosphatidate phosphatase LPIN1 (LPIN1)
5. DG(a-25:0/17:0/0:0) + Pentadecanoyl-CoA => Coenzyme A + TG(a-25:0/17:0/15:0); catalyst: Diacylglycerol O-acyltransferase 1 (DGAT1)

## Linked pathways
Glycolysis via Dihydroxyacetone phosphate

## Proteins
Glycerol-3-phosphate acyltransferase 1, mitochondrial (GPAM, Q9HCL2); Glycerol-3-phosphate dehydrogenase [NAD(+)], cytoplasmic (GPD1, P21695); 1-acyl-sn-glycerol-3-phosphate acyltransferase alpha (AGPAT1, Q99943); Diacylglycerol O-acyltransferase 1 (DGAT1, O75907); Phosphatidate phosphatase LPIN1 (LPIN1, Q14693)

## Metabolites
Anteisopentacosanoyl-CoA; Coenzyme A; DG(a-25:0/17:0/0:0); Dihydroxyacetone phosphate; Glycerol 3-phosphate; Heptadecanoyl-CoA; Hydrogen Ion; LPA(a-25:0/0:0); NAD; NADH; PA(a-25:0/17:0); Pentadecanoyl-CoA; Phosphate; TG(a-25:0/17:0/15:0); Water

## References
PMID 18238778, PMID 21873652, PMID 16214399, PMID 8944226, PMID 24549054, PMID 7772607, PMID 14702039, PMID 17974005

Pathway: De Novo Triacylglycerol Biosynthesis TG(a-25:0/17:0/15:0) (SMP0038913, PW039817)